One subsystem of blankName (saracardoso/Metabolic_Models), a genome-scale metabolic model of Homo sapiens: 4034 reactions and 586 genes (part 2 of 21).

reaction | equation | compartment | EC | gene rule | PMID
MAR06296 | cis-aconitate [cytosol] + H+ [cytosol] + oxalate [mitochondria] => cis-aconitate [mitochondria] + H+ [mitochondria] + oxalate [cytosol] | several | - | SLC25A1 | 14598172
Mitochondrial Carrier (Mc) Tcdb:2.A.29.7.2 | cis-aconitate [mitochondria] + oxalate [cytosol] <=> cis-aconitate [cytosol] + oxalate [mitochondria] | several | - | SLC25A1 | 14598172, 16919238, 17173541, 18406340, 8132483
Transport of Cis-Aconitate, Extracellular | cis-aconitate [cytosol] + 3 Na+ [cytosol] => 3 Na+ [extracellular] + cis-aconitate [extracellular] | several | - | - | - Closed in the default model.
MAR06288 | citrate [cytosol] + H+ [cytosol] + oxalate [mitochondria] => citrate [mitochondria] + H+ [mitochondria] + oxalate [cytosol] | several | - | SLC25A1 | 14598172
MAR04957 | citrate [mitochondria] => citrate [cytosol] | several | - | - | - Closed in the default model.
MAR06287 | citrate [cytosol] + H+ [cytosol] + succinate [mitochondria] => citrate [mitochondria] + H+ [mitochondria] + succinate [cytosol] | several | - | SLC25A1 | 14598172
Citrate Transport, Mitochondrial | citrate [cytosol] + malate [mitochondria] <=> citrate [mitochondria] + malate [cytosol] | several | 4.2.1.56 | SLC25A1 | 14598172
Mitochondrial Carrier (Mc) Tcdb:2.A.29.7.2 | citrate [cytosol] + succinate [mitochondria] <=> citrate [mitochondria] + succinate [cytosol] | several | - | SLC25A1 | 14598172, 16919238, 17173541, 18406340, 8132483
Mitochondrial Carrier (Mc) Tcdb:2.A.29.7.2 | citrate [mitochondria] + oxalate [cytosol] <=> citrate [cytosol] + oxalate [mitochondria] | several | - | SLC25A1 | 14598172, 16919238, 17173541, 18406340, 8132483
MAR06292 | H+ [cytosol] + isocitrate [cytosol] + oxalate [mitochondria] => H+ [mitochondria] + isocitrate [mitochondria] + oxalate [cytosol] | several | - | SLC25A1 | 14598172
MAR06297 | isocitrate [mitochondria] + PEP [cytosol] <=> isocitrate [cytosol] + PEP [mitochondria] | several | - | SLC25A1 | 14598172
MAR06290 | H+ [cytosol] + isocitrate [cytosol] + succinate [mitochondria] => H+ [mitochondria] + isocitrate [mitochondria] + succinate [cytosol] | several | - | SLC25A1 | 14598172
Mitochondrial Carrier (Mc) Tcdb:2.A.29.7.2 | isocitrate [mitochondria] + malate [cytosol] <=> isocitrate [cytosol] + malate [mitochondria] | several | - | SLC25A1 | 14598172, 16919238, 17173541, 18406340, 8132483
MAR06291 | H+ [cytosol] + isocitrate [cytosol] + malate [mitochondria] => H+ [mitochondria] + isocitrate [mitochondria] + malate [cytosol] | several | - | SLC25A1 | 14598172
Mitochondrial Carrier (Mc) Tcdb:2.A.29.7.2 | isocitrate [mitochondria] + succinate [cytosol] <=> isocitrate [cytosol] + succinate [mitochondria] | several | - | SLC25A1 | 14598172, 16919238, 17173541, 18406340, 8132483
MAR06986 | isocitrate [cytosol] <=> isocitrate [peroxisome] | several | - | - | -
Mitochondrial Carrier (Mc) Tcdb:2.A.29.7.2 | isocitrate [mitochondria] + oxalate [cytosol] <=> isocitrate [cytosol] + oxalate [mitochondria] | several | - | SLC25A1 | 14598172, 16919238, 17173541, 18406340, 8132483
Transport of Isocitrate | isocitrate [extracellular] <=> isocitrate [cytosol] | several | - | - | -
MAR04854 | fumarate [cytosol] + succinate [mitochondria] => fumarate [mitochondria] + succinate [cytosol] | several | - | SLC25A10 | 14598172, 17173541, 18406340, 10585886, 4424886, 4441366, 5099217, 8329439 Closed in the default model.
MAR04855 | fumarate [cytosol] + malate [mitochondria] <=> fumarate [mitochondria] + malate [cytosol] | several | - | SLC25A11 | 14598172, 17173541, 18406340, 10585886, 4424886, 4441366, 5099217, 8329439
MAR04865 | malate [cytosol] + Pi [mitochondria] => malate [mitochondria] + Pi [cytosol] | several | - | SLC25A10 | 14598172, 10585886, 4424886, 4441366, 5099217, 8329439 Closed in the default model.
MAR03949 | malate [mitochondria] + OAA [cytosol] => malate [cytosol] + OAA [mitochondria] | several | - | - | - Closed in the default model.
MAR04867 | malate [cytosol] + sulfate [mitochondria] => malate [mitochondria] + sulfate [cytosol] | several | - | SLC25A10 | 14598172, 10585886, 4424886, 4441366, 5099217, 8329439 Closed in the default model.
MAR04868 | malate [cytosol] + sulfite [mitochondria] <=> malate [mitochondria] + sulfite [cytosol] | several | - | SLC25A10 | 14598172, 10585886, 4424886, 4441366, 5099217, 8329439
MAR03951 | Na+ [cytosol] + sulfite [cytosol] <=> Na+ [extracellular] + sulfite [extracellular] | several | - | - | -
Transport of Methylmalonate, Antiport with Sulphite | methylmalonate [cytosol] + sulfite [extracellular] => sulfite [cytosol] + methylmalonate [extracellular] | several | - | - | 18213522 Closed in the default model.
Transport of Methylmalonate, Antiport with Sulphate | methylmalonate [cytosol] + sulfate [extracellular] <=> sulfate [cytosol] + methylmalonate [extracellular] | several | - | - | 18213522
Transport of Methylmalonate, Antiport with Thio-Sulphate | methylmalonate [cytosol] + thiosulfate [extracellular] <=> thiosulfate [cytosol] + methylmalonate [extracellular] | several | - | - | 18213522
MAR01913 | 2 ATP [cytosol] + 2 H2O [cytosol] + sulfate [cytosol] => 2 ADP [cytosol] + 2 H+ [cytosol] + 2 Pi [cytosol] + sulfate [extracellular] | several | - | - | 15297262 Closed in the default model.
MAR01914 | HCO3- [cytosol] + sulfate [extracellular] => HCO3- [extracellular] + sulfate [cytosol] | several | - | SLC26A3 or SLC26A8 or SLC26A1 or SLC26A7 or SLC26A2 or SLC26A9 or SLC26A11 | 12759755 Closed in the default model.
MAR06133 | dehydroepiandrosterone sulfate [extracellular] + glutathionyl-leukotriene C4 [cytosol] + HCO3- [cytosol] <=> dehydroepiandrosterone sulfate [cytosol] + glutathionyl-leukotriene C4 [extracellular] + HCO3- [extracellular] | several | - | SLCO1B1 | 14579113, 11076396
MAR07951 | dehydroepiandrosterone sulfate [cytosol] => dehydroepiandrosterone sulfate [endoplasmic reticulum] | several | - | - | - Closed in the default model.
Dhea Transport by ABCa11 | ATP [cytosol] + dehydroepiandrosterone sulfate [cytosol] + H2O [cytosol] => ADP [cytosol] + dehydroepiandrosterone sulfate [extracellular] + H+ [cytosol] + Pi [cytosol] | several | - | ABCC11 | - Closed in the default model.
MAR06134 | dehydroepiandrosterone sulfate [extracellular] + HCO3- [cytosol] + S-glutathionyl-2-4-dinitrobenzene [cytosol] => dehydroepiandrosterone sulfate [cytosol] + HCO3- [extracellular] + S-glutathionyl-2-4-dinitrobenzene [extracellular] | several | - | SLCO1B1 | 14579113, 11076396 Closed in the default model.
MAR06139 | glutathionyl-leukotriene C4 [cytosol] + HCO3- [cytosol] + LTD4 [extracellular] <=> glutathionyl-leukotriene C4 [extracellular] + HCO3- [extracellular] + LTD4 [cytosol] | several | - | SLCO1B1 | 14579113, 11076396
MAR06142 | 20-hydroxy-arachidonate [cytosol] + glutathionyl-leukotriene C4 [extracellular] + HCO3- [extracellular] => 20-hydroxy-arachidonate [extracellular] + glutathionyl-leukotriene C4 [cytosol] + HCO3- [cytosol] | several | - | SLCO1B1 | 14579113, 11076396 Closed in the default model.
MAR01898 | glutathionyl-leukotriene C4 [cytosol] + HCO3- [cytosol] + noradrenaline [extracellular] => glutathionyl-leukotriene C4 [extracellular] + HCO3- [extracellular] + noradrenaline [cytosol] | several | - | SLC7A9 or SLCO1A2 or SLCO1B3 | 14579113 Closed in the default model.
MAR06151 | glutathionyl-leukotriene C4 [cytosol] + HCO3- [cytosol] + leukotriene B4 [extracellular] <=> glutathionyl-leukotriene C4 [extracellular] + HCO3- [extracellular] + leukotriene B4 [cytosol] | several | - | SLCO1B1 | 14579113, 11076396
MAR06157 | glutathionyl-leukotriene C4 [cytosol] + HCO3- [cytosol] + leukotriene F4 [extracellular] <=> glutathionyl-leukotriene C4 [extracellular] + HCO3- [extracellular] + leukotriene F4 [cytosol] | several | - | SLCO1B1 | 14579113, 11076396
MAR06172 | glutathionyl-leukotriene C4 [cytosol] + HCO3- [cytosol] + prostaglandin B2 [extracellular] <=> glutathionyl-leukotriene C4 [extracellular] + HCO3- [extracellular] + prostaglandin B2 [cytosol] | several | - | SLCO1B1 | 14579113, 11076396
MAR06190 | glutathionyl-leukotriene C4 [cytosol] + HCO3- [cytosol] + prostaglandin E1 [extracellular] <=> glutathionyl-leukotriene C4 [extracellular] + HCO3- [extracellular] + prostaglandin E1 [cytosol] | several | - | SLCO1B1 | 14579113, 11076396
MAR06196 | glutathionyl-leukotriene C4 [cytosol] + HCO3- [cytosol] + prostaglandin F1alpha [extracellular] <=> glutathionyl-leukotriene C4 [extracellular] + HCO3- [extracellular] + prostaglandin F1alpha [cytosol] | several | - | SLCO1B1 | 14579113, 11076396
MAR06143 | 20-hydroxy-arachidonate [cytosol] + HCO3- [extracellular] + S-glutathionyl-2-4-dinitrobenzene [extracellular] => 20-hydroxy-arachidonate [extracellular] + HCO3- [cytosol] + S-glutathionyl-2-4-dinitrobenzene [cytosol] | several | - | SLCO1B1 | 14579113, 11076396 Closed in the default model.
MAR01878 | HCO3- [cytosol] + taurocholate [extracellular] => HCO3- [extracellular] + taurocholate [cytosol] | several | - | SLCO1A2 or SLCO4A1 or SLCO1B3 or SLCO1B1 | - Closed in the default model.
MAR06144 | 20-hydroxy-arachidonate [cytosol] + HCO3- [extracellular] + S-glutathionyl-ethacrynic acid [extracellular] => 20-hydroxy-arachidonate [extracellular] + HCO3- [cytosol] + S-glutathionyl-ethacrynic acid [cytosol] | several | - | SLCO1B1 | 14579113, 11076396 Closed in the default model.
MAR01899 | HCO3- [cytosol] + noradrenaline [extracellular] + S-glutathionyl-2-4-dinitrobenzene [cytosol] => HCO3- [extracellular] + noradrenaline [cytosol] + S-glutathionyl-2-4-dinitrobenzene [extracellular] | several | - | SLC7A9 or SLCO1A2 or SLCO1B3 | 14579113 Closed in the default model.
Transport of Phosphoenolpyruvate | HCO3- [extracellular] + PEP [cytosol] <=> HCO3- [cytosol] + PEP [extracellular] | several | 1.5.1.2 | - | -
MAR01900 | HCO3- [cytosol] + noradrenaline [extracellular] + S-glutathionyl-ethacrynic acid [cytosol] => HCO3- [extracellular] + noradrenaline [cytosol] + S-glutathionyl-ethacrynic acid [extracellular] | several | - | SLC7A9 or SLCO1A2 or SLCO1B3 | 14579113 Closed in the default model.
Transport of Deoxycholate, Antiport with Bicarbonate | 3alpha,12alpha-dihydroxy-5beta-cholanate [cytosol] + HCO3- [extracellular] <=> HCO3- [cytosol] + 3alpha,12alpha-dihydroxy-5beta-cholanate [extracellular] | several | - | - | 9334206
MAR01902 | HCO3- [cytosol] + serotonin [extracellular] + S-glutathionyl-2-4-dinitrobenzene [cytosol] => HCO3- [extracellular] + serotonin [cytosol] + S-glutathionyl-2-4-dinitrobenzene [extracellular] | several | - | SLC7A9 or SLCO1A2 or SLCO1B3 | 14579113 Closed in the default model.
Transport of Taurodeoxycholate, Antiport with Bicarbonate | HCO3- [extracellular] + taurodeoxycholate [cytosol] <=> HCO3- [cytosol] + taurodeoxycholate [extracellular] | several | - | - | 9334206
MAR01903 | HCO3- [cytosol] + serotonin [extracellular] + S-glutathionyl-ethacrynic acid [cytosol] => HCO3- [extracellular] + serotonin [cytosol] + S-glutathionyl-ethacrynic acid [extracellular] | several | - | SLC7A9 or SLCO1A2 or SLCO1B3 | 14579113 Closed in the default model.
Transport of 5Beta-Cholestane-3Alpha, 7Alpha, 12Alpha, 24S, 25-Pentol, Atiport with Bicarbonate | HCO3- [extracellular] + 5beta-cholestane-3alpha,7alpha,12alpha,24s,25-pentol [cytosol] => HCO3- [cytosol] + 5beta-cholestane-3alpha,7alpha,12alpha,24s,25-pentol [extracellular] | several | - | - | 9334206 Closed in the default model.
MAR01904 | acetylcholine [extracellular] + glutathionyl-leukotriene C4 [cytosol] + HCO3- [cytosol] => acetylcholine [cytosol] + glutathionyl-leukotriene C4 [extracellular] + HCO3- [extracellular] | several | - | SLC7A9 or SLCO1A2 or SLCO1B3 | 14579113 Closed in the default model.
MAR06245 | acetylcholine [cytosol] => acetylcholine [extracellular] | several | - | SLC22A2 or SLC22A3 or SLC22A1 | 12883891 Closed in the default model.
MAR01905 | acetylcholine [extracellular] + HCO3- [cytosol] + S-glutathionyl-2-4-dinitrobenzene [cytosol] => acetylcholine [cytosol] + HCO3- [extracellular] + S-glutathionyl-2-4-dinitrobenzene [extracellular] | several | - | SLC7A9 or SLCO1A2 or SLCO1B3 | 14579113 Closed in the default model.
MAR07681 | 3 acetylcholine [cytosol] + 2 ATP [cytosol] + 2 H2O [cytosol] => 3 acetylcholine [extracellular] + 2 ADP [cytosol] + 2 H+ [cytosol] + 2 Pi [cytosol] | several | - | SLC18A3 | - Closed in the default model.
MAR01906 | acetylcholine [extracellular] + HCO3- [cytosol] + S-glutathionyl-ethacrynic acid [cytosol] => acetylcholine [cytosol] + HCO3- [extracellular] + S-glutathionyl-ethacrynic acid [extracellular] | several | - | SLC7A9 or SLCO1A2 or SLCO1B3 | 14579113 Closed in the default model.
MAR08363 | acetylcholine [cytosol] => acetylcholine [nucleus] | several | - | - | - Closed in the default model.
Acetylcholine Secretion via Secretory Vesicle (ATP Driven) | acetylcholine [cytosol] + ATP [cytosol] + H2O [cytosol] => acetylcholine [extracellular] + ADP [cytosol] + H+ [cytosol] + Pi [cytosol] | several | - | SLC18A3 | 12827358, 15383652 Closed in the default model.
MAR06216 | acetylcholine [extracellular] + GSH [cytosol] + HCO3- [cytosol] => acetylcholine [cytosol] + GSH [extracellular] + HCO3- [extracellular] | several | - | SLCO1A2 and SLCO1B3 | 14579113 Closed in the default model.
Malonate Transport, Antiport with Bicarbonate | HCO3- [extracellular] + malonate [cytosol] => HCO3- [cytosol] + malonate [extracellular] | several | - | - | 3627105 Closed in the default model.
MAR01907 | dopamine [extracellular] + glutathionyl-leukotriene C4 [cytosol] + HCO3- [cytosol] => dopamine [cytosol] + glutathionyl-leukotriene C4 [extracellular] + HCO3- [extracellular] | several | - | SLC7A9 or SLCO1A2 or SLCO1B3 | 14579113 Closed in the default model.
MAR06732 | dopamine [cytosol] => dopamine [extracellular] | several | - | SLC22A2 or SLC22A3 or SLC29A4 or SLC22A1 | 12883891 Closed in the default model.
MAR01908 | dopamine [extracellular] + HCO3- [cytosol] + S-glutathionyl-2-4-dinitrobenzene [cytosol] => dopamine [cytosol] + HCO3- [extracellular] + S-glutathionyl-2-4-dinitrobenzene [extracellular] | several | - | SLC7A9 or SLCO1A2 or SLCO1B3 | 14579113 Closed in the default model.
MAR07636 | 2 ATP [cytosol] + 3 dopamine [cytosol] + 2 H2O [cytosol] => 2 ADP [cytosol] + 3 dopamine [extracellular] + 2 H+ [cytosol] + 2 Pi [cytosol] | several | - | SLC18A1 or SLC18A2 | -
MAR01909 | dopamine [extracellular] + HCO3- [cytosol] + S-glutathionyl-ethacrynic acid [cytosol] => dopamine [cytosol] + HCO3- [extracellular] + S-glutathionyl-ethacrynic acid [extracellular] | several | - | SLC7A9 or SLCO1A2 or SLCO1B3 | 14579113 Closed in the default model.
Secretion of Dopamine via Secretory Vesicle (ATP Driven) | ATP [cytosol] + dopamine [cytosol] + H2O [cytosol] => ADP [cytosol] + dopamine [extracellular] + H+ [cytosol] + Pi [cytosol] | several | 2.1.1.6 | SLC18A1 or SLC18A2 | 12827358, 15383652 Closed in the default model.
MAR06217 | dopamine [extracellular] + GSH [cytosol] + HCO3- [cytosol] => dopamine [cytosol] + GSH [extracellular] + HCO3- [extracellular] | several | - | SLCO1A2 and SLCO1B3 | 14579113 Closed in the default model.
Ursodeoxycholic acid 3-sulfate transport via bicarbonate countertransport | HCO3- [cytosol] + Ursodeoxycholic acid 3-sulfate [extracellular] <=> HCO3- [extracellular] + Ursodeoxycholic acid 3-sulfate [cytosol] | several | - | SLCO1B3 or SLCO1B1 | 19131563
Ursodeoxycholic acid 3-sulfate ABC bile acid transporter | ATP [cytosol] + H2O [cytosol] + Ursodeoxycholic acid 3-sulfate [cytosol] => ADP [cytosol] + H+ [cytosol] + Pi [cytosol] + Ursodeoxycholic acid 3-sulfate [extracellular] | several | - | ABCC2 or ABCC3 or ABCG2 or ABCC4 | 19131563, 25210150 Closed in the default model.
MAR06733 | dopamine [extracellular] + 2 Na+ [extracellular] => dopamine [cytosol] + 2 Na+ [cytosol] | several | - | SLC6A2 or SLC6A3 | - Closed in the default model.
MAR09614 | dopamine [extracellular] + Na+ [extracellular] => dopamine [cytosol] + Na+ [cytosol] | several | - | SLC6A3 | - Closed in the default model.
Dopa Transport by Ent4 | dopamine [extracellular] + H+ [extracellular] => dopamine [cytosol] + H+ [cytosol] | several | - | SLC29A4 | - Closed in the default model.
MAR04433 | glutathionyl-leukotriene C4 [cytosol] + HCO3- [cytosol] + histamine [extracellular] => glutathionyl-leukotriene C4 [extracellular] + HCO3- [extracellular] + histamine [cytosol] | several | - | SLCO1A2 and SLCO1B3 | 14579113 Closed in the default model.
MAR04999 | histamine [cytosol] <=> histamine [extracellular] | several | - | SLC22A2 or SLC22A3 or SLC22A1 | 12883891
MAR04434 | HCO3- [cytosol] + histamine [extracellular] + S-glutathionyl-2-4-dinitrobenzene [cytosol] => HCO3- [extracellular] + histamine [cytosol] + S-glutathionyl-2-4-dinitrobenzene [extracellular] | several | - | SLCO1A2 and SLCO1B3 | 14579113 Closed in the default model.
MAR07633 | 2 ATP [cytosol] + 2 H2O [cytosol] + 3 histamine [cytosol] => 2 ADP [cytosol] + 2 H+ [cytosol] + 3 histamine [extracellular] + 2 Pi [cytosol] | several | - | SLC18A1 or SLC18A2 | - Closed in the default model.
MAR04435 | HCO3- [cytosol] + histamine [extracellular] + S-glutathionyl-ethacrynic acid [cytosol] => HCO3- [extracellular] + histamine [cytosol] + S-glutathionyl-ethacrynic acid [extracellular] | several | - | SLCO1A2 and SLCO1B3 | 14579113 Closed in the default model.
Histamine Secretion via Secretory Vesicle (ATP Driven) | ATP [cytosol] + H2O [cytosol] + histamine [cytosol] => ADP [cytosol] + H+ [cytosol] + histamine [extracellular] + Pi [cytosol] | several | 2.7.1.1 | SLC18A1 or SLC18A2 | 12827358, 15383652 Closed in the default model.
MAR04436 | GSH [cytosol] + HCO3- [cytosol] + histamine [extracellular] => GSH [extracellular] + HCO3- [extracellular] + histamine [cytosol] | several | - | SLCO1A2 and SLCO1B3 | 14579113 Closed in the default model.
S-Adenosyl-L-Methionine:Histamine N-Tele-Methyltransferase, Extracellular | histamine + SAM => H+ + SAH + N-methylhistamine | extracellular | - | HNMT | 12358773
Facilitated Diffusion Through Uniport Oct1 into Extracellular Space | N-methylhistamine [cytosol] <=> N-methylhistamine [extracellular] | several | 3.6.3.44 | SLC22A3 | 12883891, 16648665
MAR04946 | 2 HCO3- [cytosol] + sulfate [extracellular] => 2 HCO3- [extracellular] + sulfate [cytosol] | several | - | SLC26A3 or SLC26A8 or SLC26A1 or SLC26A7 or SLC26A2 or SLC26A9 or SLC26A11 | 12759755 Closed in the default model.
MAR06530 | chloride [extracellular] + 2 sulfate [cytosol] => chloride [cytosol] + 2 sulfate [extracellular] | several | - | SLC26A6 | - Closed in the default model.
MAR07699 | 2 Na+ [extracellular] + sulfate [extracellular] => 2 Na+ [cytosol] + sulfate [cytosol] | several | - | SLC13A1 or SLC13A4 | - Closed in the default model.
MAR07770 | sulfate [cytosol] <=> sulfate [lysosome] | several | - | - | -
Active Transport | ATP [cytosol] + H2O [cytosol] + sulfate [cytosol] => ADP [cytosol] + H+ [cytosol] + Pi [cytosol] + sulfate [extracellular] | several | 4.1.3.6 | - | 15297262 Closed in the default model.
MAR07700 | 3 Na+ [extracellular] + sulfate [extracellular] => 3 Na+ [cytosol] + sulfate [cytosol] | several | - | SLC13A1 | - Closed in the default model.
Transport of 5-Hydroxyindoleacetate | sulfate [cytosol] + 5-hydroxyindoleacetate [extracellular] <=> 5-hydroxyindoleacetate [cytosol] + sulfate [extracellular] | several | - | SLC4A1 | -
MAR08736 | oxalate [cytosol] + 2 sulfate [extracellular] => oxalate [extracellular] + 2 sulfate [cytosol] | several | - | SLC26A6 | - Closed in the default model.
MAR07902 | 2 HCO3- [cytosol] + oxalate [extracellular] => 2 HCO3- [extracellular] + oxalate [cytosol] | several | - | SLC26A3 or SLC26A1 or SLC26A2 | - Closed in the default model.
MAR06531 | 2 chloride [extracellular] + oxalate [cytosol] => 2 chloride [cytosol] + oxalate [extracellular] | several | - | SLC26A6 | -
MAR06331 | oxalate [cytosol] + Pi [mitochondria] => oxalate [mitochondria] + Pi [cytosol] | several | - | SLC25A10 | 14598172, 10585886, 4424886, 4441366, 5099217, 8329439 Closed in the default model.
Transport of Quinolinic Acid | sulfate [cytosol] + quinolinate [extracellular] <=> quinolinate [cytosol] + sulfate [extracellular] | several | - | SLC22A6 | -
MAR09590 | 2 H+ [extracellular] + sulfate [extracellular] => 2 H+ [cytosol] + sulfate [cytosol] | several | - | SLC26A1 or SLC26A2 | -
Folate Transport by Oats | folate [extracellular] + sulfate [cytosol] <=> folate [cytosol] + sulfate [extracellular] | several | - | SLC22A7 or SLC22A8 or SLC22A11 | -
MAR05432 | HCO3- [cytosol] + Na+ [cytosol] => HCO3- [extracellular] + Na+ [extracellular] | several | - | SLC4A7 | -
MAR05448 | HCO3- [cytosol] + 2 Na+ [cytosol] => HCO3- [extracellular] + 2 Na+ [extracellular] | several | - | SLC4A4 or SLC4A5 | 14722772 Closed in the default model.
MAR06061 | GSH [cytosol] + HCO3- [cytosol] + taurolithocholate [extracellular] => GSH [extracellular] + HCO3- [extracellular] + taurolithocholate [cytosol] | several | - | SLCO1A2 and SLCO1B3 | 11076394, 11076396, 14579113 Closed in the default model.
Transprot of Taurolithocholate, Peroxisomal | taurolithocholate [cytosol] => taurolithocholate [peroxisome] | several | - | - | - Closed in the default model.
MAR06063 | GSH [cytosol] + HCO3- [cytosol] + ursodeoxycholate [extracellular] => GSH [extracellular] + HCO3- [extracellular] + ursodeoxycholate [cytosol] | several | - | SLCO1A2 and SLCO1B3 | 11076394, 11076396, 14579113 Closed in the default model.
Transport of Bile Acid, Ursodeoxycholate, Active Transport | ATP [cytosol] + H2O [cytosol] + ursodeoxycholate [cytosol] => ADP [cytosol] + H+ [cytosol] + Pi [cytosol] + ursodeoxycholate [extracellular] | several | - | ABCC2 or ABCB11 or ABCC3 or ABCC4 | 19498215 Closed in the default model.
MAR06078 | HCO3- [cytosol] + S-glutathionyl-2-4-dinitrobenzene [cytosol] + ursodeoxycholate [extracellular] => HCO3- [extracellular] + S-glutathionyl-2-4-dinitrobenzene [extracellular] + ursodeoxycholate [cytosol] | several | - | SLCO1A2 and SLCO1B3 | 11076394, 11076396, 14579113 Closed in the default model.
MAR06079 | HCO3- [cytosol] + S-glutathionyl-ethacrynic acid [cytosol] + ursodeoxycholate [extracellular] => HCO3- [extracellular] + S-glutathionyl-ethacrynic acid [extracellular] + ursodeoxycholate [cytosol] | several | - | SLCO1A2 and SLCO1B3 | 11076394, 11076396, 14579113 Closed in the default model.
Ursodeoxycholic acid transport via bicarbonate countertransport | HCO3- [cytosol] + ursodeoxycholate [extracellular] => HCO3- [extracellular] + ursodeoxycholate [cytosol] | several | - | SLCO1B3 or SLCO1B1 or SLC51A or SLC51B | 25210150, 26579438 Closed in the default model.
Ursodeoxycholic acid transport via sodium cotransport | 2 Na+ [extracellular] + ursodeoxycholate [extracellular] => 2 Na+ [cytosol] + ursodeoxycholate [cytosol] | several | - | SLC10A1 or SLC10A2 | 25210150, 26579438 Closed in the default model.
MAR06064 | GSH [cytosol] + HCO3- [cytosol] + tauroursodeoxycholate [extracellular] => GSH [extracellular] + HCO3- [extracellular] + tauroursodeoxycholate [cytosol] | several | - | SLCO1A2 and SLCO1B3 | 11076394, 11076396, 14579113 Closed in the default model.
MAR06065 | glycoursodeoxycholate [extracellular] + GSH [cytosol] + HCO3- [cytosol] => glycoursodeoxycholate [cytosol] + GSH [extracellular] + HCO3- [extracellular] | several | - | SLCO1A2 and SLCO1B3 | 11076394, 11076396, 14579113 Closed in the default model.
MAR06066 | GSH [cytosol] + HCO3- [cytosol] + sulfoglycolithocholate [extracellular] => GSH [extracellular] + HCO3- [extracellular] + sulfoglycolithocholate [cytosol] | several | - | SLCO1A2 and SLCO1B3 | 11076394, 11076396, 14579113 Closed in the default model.
MAR06067 | GSH [cytosol] + HCO3- [cytosol] + sulfotaurolithocholate [extracellular] => GSH [extracellular] + HCO3- [extracellular] + sulfotaurolithocholate [cytosol] | several | - | SLCO1A2 and SLCO1B3 | 11076394, 11076396, 14579113 Closed in the default model.
MAR06392 | ATP [cytosol] + H2O [cytosol] + sulfotaurolithocholate [cytosol] => ADP [cytosol] + H+ [cytosol] + Pi [cytosol] + sulfotaurolithocholate [extracellular] | several | - | ABCC1 | 17404808
MAR06089 | glutathionyl-leukotriene C4 [cytosol] + HCO3- [cytosol] + sulfotaurolithocholate [extracellular] => glutathionyl-leukotriene C4 [extracellular] + HCO3- [extracellular] + sulfotaurolithocholate [cytosol] | several | - | SLCO1A2 and SLCO1B3 | 11076394, 11076396, 14579113 Closed in the default model.
MAR06090 | HCO3- [cytosol] + S-glutathionyl-2-4-dinitrobenzene [cytosol] + sulfotaurolithocholate [extracellular] => HCO3- [extracellular] + S-glutathionyl-2-4-dinitrobenzene [extracellular] + sulfotaurolithocholate [cytosol] | several | - | SLCO1A2 and SLCO1B3 | 11076394, 11076396, 14579113 Closed in the default model.
MAR06091 | HCO3- [cytosol] + S-glutathionyl-ethacrynic acid [cytosol] + sulfotaurolithocholate [extracellular] => HCO3- [extracellular] + S-glutathionyl-ethacrynic acid [extracellular] + sulfotaurolithocholate [cytosol] | several | - | SLCO1A2 and SLCO1B3 | 11076394, 11076396, 14579113 Closed in the default model.
MAR09621 | Na+ [extracellular] + sulfotaurolithocholate [extracellular] => Na+ [cytosol] + sulfotaurolithocholate [cytosol] | several | - | SLC10A6 | -
MAR06069 | HCO3- [cytosol] + lithocholate [extracellular] + S-glutathionyl-2-4-dinitrobenzene [cytosol] => HCO3- [extracellular] + lithocholate [cytosol] + S-glutathionyl-2-4-dinitrobenzene [extracellular] | several | - | SLCO1A2 and SLCO1B3 | 11076394, 11076396, 14579113 Closed in the default model.
Transport of Lithocholate, Active Transport | ATP [cytosol] + H2O [cytosol] + lithocholate [cytosol] => ADP [cytosol] + H+ [cytosol] + lithocholate [extracellular] + Pi [cytosol] | several | 6.3.2.11 | ABCB11 or ABCC3 or ABCC11 | 19498215 Closed in the default model.
MAR06070 | HCO3- [cytosol] + lithocholate [extracellular] + S-glutathionyl-ethacrynic acid [cytosol] => HCO3- [extracellular] + lithocholate [cytosol] + S-glutathionyl-ethacrynic acid [extracellular] | several | - | SLCO1A2 and SLCO1B3 | 11076394, 11076396, 14579113 Closed in the default model.
Transport of Lithocholate, Sodium Symport | lithocholate [cytosol] + Na+ [cytosol] => lithocholate [extracellular] + Na+ [extracellular] | several | - | SLC10A1 | 19498215 Closed in the default model.
MAR06072 | HCO3- [cytosol] + S-glutathionyl-2-4-dinitrobenzene [cytosol] + taurolithocholate [extracellular] => HCO3- [extracellular] + S-glutathionyl-2-4-dinitrobenzene [extracellular] + taurolithocholate [cytosol] | several | - | SLCO1A2 and SLCO1B3 | 11076394, 11076396, 14579113 Closed in the default model.
MAR06073 | HCO3- [cytosol] + S-glutathionyl-ethacrynic acid [cytosol] + taurolithocholate [extracellular] => HCO3- [extracellular] + S-glutathionyl-ethacrynic acid [extracellular] + taurolithocholate [cytosol] | several | - | SLCO1A2 and SLCO1B3 | 11076394, 11076396, 14579113 Closed in the default model.
MAR06074 | glutathionyl-leukotriene C4 [cytosol] + glycolithocholate [extracellular] + HCO3- [cytosol] => glutathionyl-leukotriene C4 [extracellular] + glycolithocholate [cytosol] + HCO3- [extracellular] | several | - | SLCO1A2 and SLCO1B3 | 11076394, 11076396, 14579113 Closed in the default model.
MAR06075 | glycolithocholate [extracellular] + HCO3- [cytosol] + S-glutathionyl-2-4-dinitrobenzene [cytosol] => glycolithocholate [cytosol] + HCO3- [extracellular] + S-glutathionyl-2-4-dinitrobenzene [extracellular] | several | - | SLCO1A2 and SLCO1B3 | 11076394, 11076396, 14579113 Closed in the default model.
MAR06076 | glycolithocholate [extracellular] + HCO3- [cytosol] + S-glutathionyl-ethacrynic acid [cytosol] => glycolithocholate [cytosol] + HCO3- [extracellular] + S-glutathionyl-ethacrynic acid [extracellular] | several | - | SLCO1A2 and SLCO1B3 | 11076394, 11076396, 14579113 Closed in the default model.
MAR06081 | HCO3- [cytosol] + S-glutathionyl-2-4-dinitrobenzene [cytosol] + tauroursodeoxycholate [extracellular] => HCO3- [extracellular] + S-glutathionyl-2-4-dinitrobenzene [extracellular] + tauroursodeoxycholate [cytosol] | several | - | SLCO1A2 and SLCO1B3 | 11076394, 11076396, 14579113 Closed in the default model.
MAR06082 | HCO3- [cytosol] + S-glutathionyl-ethacrynic acid [cytosol] + tauroursodeoxycholate [extracellular] => HCO3- [extracellular] + S-glutathionyl-ethacrynic acid [extracellular] + tauroursodeoxycholate [cytosol] | several | - | SLCO1A2 and SLCO1B3 | 11076394, 11076396, 14579113 Closed in the default model.
MAR06084 | glycoursodeoxycholate [extracellular] + HCO3- [cytosol] + S-glutathionyl-2-4-dinitrobenzene [cytosol] => glycoursodeoxycholate [cytosol] + HCO3- [extracellular] + S-glutathionyl-2-4-dinitrobenzene [extracellular] | several | - | SLCO1A2 and SLCO1B3 | 11076394, 11076396, 14579113 Closed in the default model.
MAR06085 | glycoursodeoxycholate [extracellular] + HCO3- [cytosol] + S-glutathionyl-ethacrynic acid [cytosol] => glycoursodeoxycholate [cytosol] + HCO3- [extracellular] + S-glutathionyl-ethacrynic acid [extracellular] | several | - | SLCO1A2 and SLCO1B3 | 11076394, 11076396, 14579113 Closed in the default model.
MAR06087 | HCO3- [cytosol] + S-glutathionyl-2-4-dinitrobenzene [cytosol] + sulfoglycolithocholate [extracellular] => HCO3- [extracellular] + S-glutathionyl-2-4-dinitrobenzene [extracellular] + sulfoglycolithocholate [cytosol] | several | - | SLCO1A2 and SLCO1B3 | 11076394, 11076396, 14579113 Closed in the default model.
MAR06088 | HCO3- [cytosol] + S-glutathionyl-ethacrynic acid [cytosol] + sulfoglycolithocholate [extracellular] => HCO3- [extracellular] + S-glutathionyl-ethacrynic acid [extracellular] + sulfoglycolithocholate [cytosol] | several | - | SLCO1A2 and SLCO1B3 | 11076394, 11076396, 14579113 Closed in the default model.
MAR06093 | HCO3- [cytosol] + S-glutathionyl-2-4-dinitrobenzene [cytosol] + sulfochenodeoxycholate [extracellular] => HCO3- [extracellular] + S-glutathionyl-2-4-dinitrobenzene [extracellular] + sulfochenodeoxycholate [cytosol] | several | - | SLCO1A2 and SLCO1B3 | 11076394, 11076396, 14579113 Closed in the default model.
Transport of Bile Acid, Sulfochenodeoxycholate, Active Transport | ATP [cytosol] + H2O [cytosol] + sulfochenodeoxycholate [cytosol] => ADP [cytosol] + H+ [cytosol] + Pi [cytosol] + sulfochenodeoxycholate [extracellular] | several | - | ABCC2 or ABCC3 or ABCG2 or ABCC4 | 19498215 Closed in the default model.
MAR05439 | 2 Na+ [extracellular] + sulfochenodeoxycholate [extracellular] => 2 Na+ [cytosol] + sulfochenodeoxycholate [cytosol] | several | - | SLC10A1 or SLC10A2 | 11076396, 11819755, 17404808, 6384004 Closed in the default model.
MAR06094 | HCO3- [cytosol] + S-glutathionyl-ethacrynic acid [cytosol] + sulfochenodeoxycholate [extracellular] => HCO3- [extracellular] + S-glutathionyl-ethacrynic acid [extracellular] + sulfochenodeoxycholate [cytosol] | several | - | SLCO1A2 and SLCO1B3 | 11076394, 11076396, 14579113 Closed in the default model.
Chenodeoxycholic acid 3-sulfate transport via bicarbonate countertransport | HCO3- [cytosol] + sulfochenodeoxycholate [extracellular] => HCO3- [extracellular] + sulfochenodeoxycholate [cytosol] | several | - | SLCO1B3 or SLCO1B1 | 19131563 Closed in the default model.
MAR06096 | HCO3- [cytosol] + thyroxine [extracellular] => HCO3- [extracellular] + thyroxine [cytosol] | several | - | SLCO1A2 or SLCO4A1 or SLCO1B1 or SLCO1C1 | - Closed in the default model.
MAR06055 | thyroxine [cytosol] => thyroxine [extracellular] | several | - | SLCO4A1 or SLCO1B1 or SLCO1C1 or SLC16A2 or SLCO3A1 | 12883891, 12856180, 11023036, 1554704, 18021224, 4553030, 793184, 8725559, 8781017, 12739169 Closed in the default model.
MAR06097 | GSH [cytosol] + HCO3- [cytosol] + thyroxine [extracellular] => GSH [extracellular] + HCO3- [extracellular] + thyroxine [cytosol] | several | - | SLCO1A2 and SLCO1B3 | 11076394, 11076396, 14579113 Closed in the default model.
MAR06112 | HCO3- [cytosol] + S-glutathionyl-2-4-dinitrobenzene [cytosol] + thyroxine [extracellular] => HCO3- [extracellular] + S-glutathionyl-2-4-dinitrobenzene [extracellular] + thyroxine [cytosol] | several | - | SLCO1A2 and SLCO1B3 | 14579113, 11076396 Closed in the default model.
MAR06113 | HCO3- [cytosol] + S-glutathionyl-ethacrynic acid [cytosol] + thyroxine [extracellular] => HCO3- [extracellular] + S-glutathionyl-ethacrynic acid [extracellular] + thyroxine [cytosol] | several | - | SLCO1A2 and SLCO1B3 | 14579113, 11076396 Closed in the default model.
MAR06098 | HCO3- [cytosol] + triiodothyronine [extracellular] => HCO3- [extracellular] + triiodothyronine [cytosol] | several | - | SLCO1A2 or SLCO4A1 or SLCO1B3 or SLCO1B1 or SLCO1C1 | - Closed in the default model.
MAR06056 | triiodothyronine [cytosol] => triiodothyronine [extracellular] | several | - | SLC16A2 | 12883891, 12856180, 11023036, 1554704, 18021224, 4553030, 793184, 8725559, 8781017, 12739169 Closed in the default model.
MAR06099 | GSH [cytosol] + HCO3- [cytosol] + triiodothyronine [extracellular] => GSH [extracellular] + HCO3- [extracellular] + triiodothyronine [cytosol] | several | - | SLCO1A2 and SLCO1B3 | 11076394, 11076396, 14579113 Closed in the default model.
MAR06797 | triiodothyronine [cytosol] <=> triiodothyronine [endoplasmic reticulum] | several | - | - | -
MAR06115 | HCO3- [cytosol] + S-glutathionyl-2-4-dinitrobenzene [cytosol] + triiodothyronine [extracellular] => HCO3- [extracellular] + S-glutathionyl-2-4-dinitrobenzene [extracellular] + triiodothyronine [cytosol] | several | - | SLCO1A2 and SLCO1B3 | 14579113, 11076396 Closed in the default model.
MAR06116 | HCO3- [cytosol] + S-glutathionyl-ethacrynic acid [cytosol] + triiodothyronine [extracellular] => HCO3- [extracellular] + S-glutathionyl-ethacrynic acid [extracellular] + triiodothyronine [cytosol] | several | - | SLCO1A2 and SLCO1B3 | 14579113, 11076396 Closed in the default model.
MAR06100 | GSH [cytosol] + HCO3- [cytosol] + reverse triiodthyronine [extracellular] => GSH [extracellular] + HCO3- [extracellular] + reverse triiodthyronine [cytosol] | several | - | SLCO1A2 and SLCO1B3 | 11076394, 11076396, 14579113 Closed in the default model.
MAR06257 | reverse triiodthyronine [cytosol] <=> reverse triiodthyronine [extracellular] | several | - | SLCO4A1 or SLCO1B1 or SLCO1C1 | 12883891, 12856180, 11023036, 1554704, 18021224, 4553030, 793184, 8725559, 8781017, 12739169
MAR06117 | glutathionyl-leukotriene C4 [cytosol] + HCO3- [cytosol] + reverse triiodthyronine [extracellular] => glutathionyl-leukotriene C4 [extracellular] + HCO3- [extracellular] + reverse triiodthyronine [cytosol] | several | - | SLCO1A2 and SLCO1B3 | 14579113, 11076396 Closed in the default model.
MAR06118 | HCO3- [cytosol] + reverse triiodthyronine [extracellular] + S-glutathionyl-2-4-dinitrobenzene [cytosol] => HCO3- [extracellular] + reverse triiodthyronine [cytosol] + S-glutathionyl-2-4-dinitrobenzene [extracellular] | several | - | SLCO1A2 and SLCO1B3 | 14579113, 11076396 Closed in the default model.
MAR06119 | HCO3- [cytosol] + reverse triiodthyronine [extracellular] + S-glutathionyl-ethacrynic acid [cytosol] => HCO3- [extracellular] + reverse triiodthyronine [cytosol] + S-glutathionyl-ethacrynic acid [extracellular] | several | - | SLCO1A2 and SLCO1B3 | 14579113, 11076396 Closed in the default model.
MAR06101 | HCO3- [cytosol] + prostaglandin E2 [extracellular] => HCO3- [extracellular] + prostaglandin E2 [cytosol] | several | - | SLCO1A2 or SLCO4A1 or SLCO2A1 or SLCO3A1 | - Closed in the default model.
MAR08935 | ATP [cytosol] + H2O [cytosol] + prostaglandin E2 [cytosol] => ADP [cytosol] + H+ [cytosol] + Pi [cytosol] + prostaglandin E2 [extracellular] | several | - | ABCC4 | -
MAR06102 | GSH [cytosol] + HCO3- [cytosol] + prostaglandin E2 [extracellular] => GSH [extracellular] + HCO3- [extracellular] + prostaglandin E2 [cytosol] | several | - | SLCO1A2 and SLCO1B3 | 11076394, 11076396, 14579113 Closed in the default model.
Transport of Prostaglandin E2, Endoplasmatic Reticulum | prostaglandin E2 [endoplasmic reticulum] <=> prostaglandin E2 [cytosol] | several | 6.2.1.2 | - | -
MAR06120 | glutathionyl-leukotriene C4 [cytosol] + HCO3- [cytosol] + prostaglandin E2 [extracellular] => glutathionyl-leukotriene C4 [extracellular] + HCO3- [extracellular] + prostaglandin E2 [cytosol] | several | - | SLCO1A2 and SLCO1B3 | 14579113, 11076396 Closed in the default model.
MAR06121 | HCO3- [cytosol] + prostaglandin E2 [extracellular] + S-glutathionyl-2-4-dinitrobenzene [cytosol] => HCO3- [extracellular] + prostaglandin E2 [cytosol] + S-glutathionyl-2-4-dinitrobenzene [extracellular] | several | - | SLCO1A2 and SLCO1B3 | 14579113, 11076396 Closed in the default model.

Subsystem: Transport reactions